tRNA-uridine 2-thiolation (bacteria) in Streptococcus sp. M143
Subsystem of Generated by homology with MetaCyc database (JunGeng/Microbiota-D3), a genome-scale metabolic model of Streptococcus sp. M143. It holds 3 reactions and 4 genes.

- L-cysteine + -Cys- -> L-alanine + C15812 in the system. cysteine desulfurase;L-cysteine:[protein cysteine] sulfurtransferase, encoded by WP_000638931.1 or WP_000639644.1.
- ATP + A(H2) + TusE-S-sulfanylcysteine + a tRNA uridine34 -> AMP + an oxidized electron carrier + diphosphate + H+ + TusE-L-cysteine + a 2-thiouridine in tRNA in the system. tRNA-specific 2-thiouridylase (EC 2.8.1.13), encoded by WP_001282949.1.
- an oxidized electron carrier + glycine + GTP + (-)CH2H4folate + H2O + a 2-thiouridine in tRNA -> DIHYDROFOLATE-GLU-N + A(H2) + GDP + 2 H+ + phosphate + a 5-carboxymethylaminomethyl-2-thiouridine34 in tRNA in the system. 5-carboxymethylaminomethyluridine-tRNA synthase, encoded by WP_000221919.1.

Genes: WP_000638931.1, WP_000639644.1, WP_001282949.1, WP_000221919.1